The Consensus Genome-Scale Metabolic Model of Yeast (hongzhonglu/digital_cell_course): genome-scale metabolic model of Saccharomyces cerevisiae S288C
File BY4741_Unstressed_1784042189_BY18.xml in the GitHub repository hongzhonglu/digital_cell_course.

The model has 2709 reactions, 2292 metabolites and 766 genes. Metabolites by compartment: cytoplasm 720, extracellular 277, endoplasmic reticulum membrane 227, mitochondrion 216, lipid particle 120, mitochondrial membrane 120, cell envelope 105, endoplasmic reticulum 105, peroxisome 104, vacuolar membrane 78, nucleus 62, Golgi 60, Golgi membrane 54, vacuole 44.

Subsystems (reactions, genes):
- Exchange reaction: 273, 0
- Transport [c, e]: 212, 83
- SLIME reaction: 188, 0
- Glycerolipid metabolism: 183, 21
- Glycerophospholipid metabolism: 137, 20
- Inositol phosphate metabolism: 110, 11
- Transport [c, m]: 103, 18
- Sphingoglycolipid metabolism: 90, 5
- Transport [erm, lp]: 78, 0
- Transport [c, erm]: 72, 3
- Purine metabolism: 61, 38
- Transport [c, n]: 49, 0
- Fatty acid degradation: 48, 6
- Pyrimidine metabolism: 48, 27
- Transport [ce, erm]: 45, 1
- Transport [er, g]: 40, 0
- Transport [erm, vm]: 40, 0
- Transport [c, v]: 35, 10
- Transport [c, lp]: 34, 0
- Transport [c, ce]: 33, 7
- Steroid biosynthesis: 32, 18
- Transport [erm, mm]: 30, 0
- Transport [c, er]: 29, 5
- Glycolysis / gluconeogenesis: 27, 43
- Glycine, serine and threonine metabolism: 27, 22
- Transport [c, p]: 27, 2
- tRNA metabolism: 26, 27
- Transport [erm, gm]: 24, 0
- Fatty acid ester pathway: 24, 20
- Cysteine and methionine metabolism: 23, 26
- Fatty acid biosynthesis: 21, 9
- Arginine and proline metabolism: 21, 14
- Biosynthesis of unsaturated fatty acids: 21, 7
- Valine, leucine and isoleucine metabolism: 19, 10
- Phenylalanine, tyrosine and tryptophan biosynthesis: 17, 13
- Sphingolipid metabolism: 17, 7
- Alanine, aspartate and glutamate metabolism: 16, 18
- Pentose phosphate pathway: 16, 21
- Citrate cycle (TCA cycle): 16, 22
- Transport [c, g]: 16, 4
- Complex alcohol metabolism: 15, 13
- Thiamine metabolism: 14, 9
- Transport [c, mm]: 14, 0
- Riboflavin metabolism: 13, 13
- Sulfur metabolism: 13, 12
- Transport [c, vm]: 13, 0
- Tryptophan metabolism: 12, 12
- Porphyrin and chlorophyll metabolism: 12, 15
- Pyruvate metabolism: 12, 15
- Oxidative phosphorylation: 12, 55
- Histidine metabolism: 11, 8
- Nicotinate and nicotinamide metabolism: 11, 10
- N-glycan biosynthesis: 11, 20
- Folate biosynthesis: 10, 8
- Arginine biosynthesis: 10, 8
- Tyrosine metabolism: 10, 7
- Dipeptidases: 10, 2
- Pantothenate and coa biosynthesis: 9, 10
- Alternate carbon metabolism: 9, 6
- Glutathione metabolism: 9, 16
- Growth: 9, 0
- Starch and sucrose metabolism: 8, 20
- Terpenoid backbone biosynthesis: 8, 8
- Transport [erm, n]: 8, 0
- Transport [vm, gm]: 8, 0
- Transport [vm, ce]: 8, 0
- Lysine metabolism: 7, 10
- One carbon pool by folate: 7, 4
- Fructose and mannose metabolism: 6, 7
- Phenylalanine metabolism: 6, 9
- Glyoxylate and dicarboxylate metabolism: 6, 2
- Nitrogen metabolism: 6, 2
- Transport [c, gm]: 6, 0
- Ubiquinone and other terpenoid-quinone biosynthesis: 5, 3
- Pentose and glucuronate interconversions: 5, 1
- Amino sugar and nucleotide sugar metabolism: 5, 6
- Galactose metabolism: 5, 2
- Transport [p, m]: 5, 0
- Butanoate metabolism: 4, 5
- Vitamin b6 metabolism: 4, 2
- Beta-alanine metabolism: 4, 3
- Transport [erm, er]: 4, 0
- Transport [m, mm]: 3, 0
- C5-branched dibasic acid metabolism: 2, 0
- Superoxide metabolism: 2, 2
- Taurine and hypotaurine metabolism: 2, 0
- Biotin metabolism: 1, 0
- Glycosylphosphatidylinositol (gpi)-anchor biosynthesis: 1, 2
- Transport [e, ce]: 1, 2
- Propanoate metabolism: 1, 0
- Ascospore biosynthesis: 1, 1
- Transport [m, v]: 1, 2
- Other: 1, 1
- Cellular response to anaerobic conditions: 1, 1

Biomass reaction biomass pseudoreaction: 55.3 ATP + 55.3 H2O + lipid + protein + carbohydrate + RNA + DNA + cofactor + ion => 55.3 ADP + biomass + 55.3 H+ + 55.3 phosphate